Pathway: Amino sugar and nucleotide sugar metabolism - Melissococcus plutonius DAT561
KEGG pathway mpx00520
Organism: Melissococcus plutonius DAT561 (Prokaryotes > Bacteria > Bacilli > Melissococcus)
Derived from the reference map by orthology, which does not show that the pathway is active here.
Class: Metabolism > Glycan biosynthesis and metabolism

## UDP-MurNAc biosynthesis, Fru-6P => UDP-MurNAc (module M00995, complete in this genome)
Step 1: D-Fructose 6-phosphate => D-Glucosamine 6-phosphate. L-Glutamine + D-Fructose 6-phosphate <=> L-Glutamate + D-Glucosamine 6-phosphate (R00768, EC 2.6.1.16). Catalysed by glutamine---fructose-6-phosphate transaminase (isomerizing): MPD5_1096.
Step 2: D-Glucosamine 6-phosphate <=> alpha-D-Glucosamine 1-phosphate. alpha-D-Glucosamine 1-phosphate <=> D-Glucosamine 6-phosphate (R02060, EC 5.4.2.10). Catalysed by phosphoglucosamine mutase: MPD5_1102.
Step 3: alpha-D-Glucosamine 1-phosphate => N-Acetyl-alpha-D-glucosamine 1-phosphate. Acetyl-CoA + alpha-D-Glucosamine 1-phosphate <=> CoA + N-Acetyl-alpha-D-glucosamine 1-phosphate (R05332, EC 2.3.1.157). Catalysed by bifunctional UDP-N-acetylglucosamine pyrophosphorylase / glucosamine-1-phosphate N-acetyltransferase: MPD5_0103.
Step 4: N-Acetyl-alpha-D-glucosamine 1-phosphate => UDP-N-acetyl-alpha-D-glucosamine. UTP + N-Acetyl-alpha-D-glucosamine 1-phosphate <=> Diphosphate + UDP-N-acetyl-alpha-D-glucosamine (R00416, EC 2.7.7.23). Catalysed by bifunctional UDP-N-acetylglucosamine pyrophosphorylase / glucosamine-1-phosphate N-acetyltransferase: MPD5_0103.
Step 5: UDP-N-acetyl-alpha-D-glucosamine => UDP-N-acetyl-3-(1-carboxyvinyl)-D-glucosamine. Phosphoenolpyruvate + UDP-N-acetyl-alpha-D-glucosamine <=> UDP-N-acetyl-3-(1-carboxyvinyl)-D-glucosamine + Orthophosphate (R00660, EC 2.5.1.7). Catalysed by UDP-N-acetylglucosamine 1-carboxyvinyltransferase: MPD5_0486, MPD5_0751.
Step 6: UDP-N-acetyl-3-(1-carboxyvinyl)-D-glucosamine => UDP-N-acetylmuramate. UDP-N-acetylmuramate + NAD+ <=> UDP-N-acetyl-3-(1-carboxyvinyl)-D-glucosamine + NADH + H+ (R03191, EC 1.3.1.98). Catalysed by UDP-N-acetylmuramate dehydrogenase: MPD5_0298. Alternatively: UDP-N-acetylmuramate + NADP+ <=> UDP-N-acetyl-3-(1-carboxyvinyl)-D-glucosamine + NADPH + H+ (R03192, EC 1.3.1.98). Catalysed by UDP-N-acetylmuramate dehydrogenase: MPD5_0298.

## UDP-Glc biosynthesis, Glc => UDP-Glc (module M00549, complete in this genome)
Step 1: alpha-D-Glucose => alpha-D-Glucose 6-phosphate. ATP + alpha-D-Glucose <=> ADP + alpha-D-Glucose 6-phosphate (R01786, EC 2.7.1.2). Catalysed by glucokinase: MPD5_1318.
Step 2: alpha-D-Glucose 6-phosphate <=> D-Glucose 1-phosphate. D-Glucose 1-phosphate <=> alpha-D-Glucose 6-phosphate (R00959, EC 5.4.2.2). Catalysed by phosphoglucomutase: MPD5_0717.
Step 3: D-Glucose 1-phosphate <=> UDP-glucose. UTP + D-Glucose 1-phosphate <=> Diphosphate + UDP-glucose (R00289, EC 2.7.7.9). Catalysed by UTP--glucose-1-phosphate uridylyltransferase: MPD5_1008.

## UDP-Gal biosynthesis, Gal => UDP-Gal (module M00554, complete in this genome)
Step 1: alpha-D-Galactose => alpha-D-Galactose 1-phosphate. ATP + alpha-D-Galactose <=> ADP + alpha-D-Galactose 1-phosphate (R01092, EC 2.7.1.6). Catalysed by galactokinase: MPD5_1315.
Step 2: alpha-D-Galactose 1-phosphate <=> UDP-alpha-D-galactose. UDP-glucose + alpha-D-Galactose 1-phosphate <=> D-Glucose 1-phosphate + UDP-alpha-D-galactose (R00955, EC 2.7.7.12). Catalysed by UDPglucose--hexose-1-phosphate uridylyltransferase: MPD5_1313.

## Further reactions
- D-Fructose 6-phosphate <=> D-Mannose 6-phosphate. D-Mannose 6-phosphate <=> D-Fructose 6-phosphate (R00772, EC 5.3.1.8). Catalysed by mannose-6-phosphate isomerase: MPD5_0496.
- UDP-glucose <=> UDP-alpha-D-galactose (R00291, EC 5.1.3.2). Catalysed by UDP-glucose 4-epimerase: MPD5_1111, MPD5_1314.
- D-Glucosamine 6-phosphate => D-Fructose 6-phosphate. D-Glucosamine 6-phosphate + H2O <=> D-Fructose 6-phosphate + Ammonia (R00765, EC 3.5.99.6). Catalysed by glucosamine-6-phosphate deaminase: MPD5_1473.
- UDP-N-acetyl-alpha-D-glucosamine <=> UDP-N-acetyl-D-mannosamine (R00420, EC 5.1.3.14). Catalysed by UDP-N-acetylglucosamine 2-epimerase (non-hydrolysing): MPD5_0177.
- N-Acetyl-D-glucosamine 6-phosphate => D-Glucosamine 6-phosphate. N-Acetyl-D-glucosamine 6-phosphate + H2O <=> D-Glucosamine 6-phosphate + Acetate (R02059, EC 3.5.1.25). Catalysed by N-acetylglucosamine-6-phosphate deacetylase: MPD5_0974.
- N-Acetyl-D-glucosamine => N-Acetyl-D-glucosamine 6-phosphate. Protein N(pi)-phospho-L-histidine + N-Acetyl-D-glucosamine <=> Protein histidine + N-Acetyl-D-glucosamine 6-phosphate (R05199, EC 2.7.1.193). Catalysed by sugar PTS system EIIA component: MPD5_1548; N-acetylglucosamine PTS system EIICBA or EIICB component: MPD5_0850.
- Chitobiose => N-Acetyl-D-glucosamine. Chitobiose + H2O <=> 2 N-Acetyl-D-glucosamine (R00022, EC 3.2.1.52). Catalysed by beta-N-acetylhexosaminidase: MPD5_1696; hexosaminidase: MPD5_0185.
- N-Acetylmuramic acid 6-phosphate <=> N-Acetyl-D-glucosamine 6-phosphate. (R)-Lactate + N-Acetyl-D-glucosamine 6-phosphate <=> N-Acetylmuramic acid 6-phosphate + H2O (R08555, EC 4.2.1.126). Catalysed by N-acetylmuramic acid 6-phosphate etherase: MPD5_1553.
- N-Acetylmuramate => N-Acetylmuramic acid 6-phosphate. N-Acetylmuramate + Protein N(pi)-phospho-L-histidine <=> N-Acetylmuramic acid 6-phosphate + Protein histidine (R08559, EC 2.7.1.192). Catalysed by sugar PTS system EIIA component: MPD5_1548.
- alpha-D-Glucose 6-phosphate <=> beta-D-Fructose 6-phosphate (R02740, EC 5.3.1.9). Catalysed by glucose-6-phosphate isomerase: MPD5_0950.
- alpha-D-Glucose 6-phosphate <=> D-Fructose 6-phosphate (R13199, EC 5.3.1.9). Catalysed by glucose-6-phosphate isomerase: MPD5_0950.
- D-Glucose 1-phosphate <=> ADP-glucose. ATP + D-Glucose 1-phosphate <=> Diphosphate + ADP-glucose (R00948, EC 2.7.7.27). Catalysed by glucose-1-phosphate adenylyltransferase: MPD5_0590, MPD5_0591.
- D-Glucose 1-phosphate => dTDP-glucose. dTTP + D-Glucose 1-phosphate <=> Diphosphate + dTDP-glucose (R02328, EC 2.7.7.24). Catalysed by glucose-1-phosphate thymidylyltransferase: MPD5_1135.
- 1,4-beta-D-Xylan => D-Xylose. D-Xylose + 1,4-beta-D-Xylan <=> 1,4-beta-D-Xylan + H2O (R01433, EC 3.2.1.37). Catalysed by xylan 1,4-beta-xylosidase: MPD5_1430, MPD5_1693.
- Arabinan => L-Arabinose. Arabinan + H2O <=> Arabinan + L-Arabinose (R01762, EC 3.2.1.55). Catalysed by alpha-L-arabinofuranosidase: MPD5_0097.
- D-Mannose => D-Mannose 6-phosphate. Protein N(pi)-phospho-L-histidine + D-Mannose <=> Protein histidine + D-Mannose 6-phosphate (R02630, EC 2.7.1.191). Catalysed by mannose PTS system EIIA component: MPD5_1483; mannose PTS system EIIAB component: MPD5_0016, MPD5_0017; mannose PTS system EIIC component: MPD5_0018, MPD5_1485; mannose PTS system EIID component: MPD5_0019, MPD5_1484.
- D-Fructose => D-Fructose 6-phosphate. ATP + D-Fructose <=> ADP + D-Fructose 6-phosphate (R00760, EC 2.7.1.4). Catalysed by fructokinase: MPD5_1405.
- D-Glucose => alpha-D-Glucose 6-phosphate. Protein N(pi)-phospho-L-histidine + D-Glucose <=> Protein histidine + alpha-D-Glucose 6-phosphate (R02738, EC 2.7.1.199). Catalysed by sugar PTS system EIIA component: MPD5_1548.

## Modules complete in this genome
- UDP-Glc biosynthesis, Glc => UDP-Glc (M00549)
- UDP-Gal biosynthesis, Gal => UDP-Gal (M00554)
- UDP-GlcNAc biosynthesis, prokaryotes, Fru-6P => UDP-GlcNAc (M00909)
- UDP-MurNAc biosynthesis, Fru-6P => UDP-MurNAc (M00995)
